One subsystem of ZS_bin_11_pep (JianfengLiu1/Biohydrogen_GEMs_iMeta), a genome-scale metabolic model of an organism or community that the file does not name: 5 reactions and 6 genes.
The model file names no subsystems; reactions are grouped by the subsystem or pathway that their identifiers have in BiGG, VMH, KEGG or MetaCyc, so a group may be only a fragment of its pathway.

reaction | equation | compartment | EC | gene rule | PMID
ORNR | Ornithine -> D-Ornithine | cytosol | - | ZS_bin_11_GM000942 | -
O45AM | D-Ornithine -> (2R,4S)-2,4-diaminopentanoate + H+ | cytosol | - | ZS_bin_11_GM000357 and ZS_bin_11_GM000358 | -
DOP1 | (2R,4S)-2,4-diaminopentanoate + H2O + NADP+ -> 2-amino-4-oxopentanoate + NADPH + Ammonium | cytosol | - | ZS_bin_11_GM000354 | -
A24T | 2-amino-4-oxopentanoate + CoA -> Acetyl-CoA + D-Alanine | cytosol | - | ZS_bin_11_GM000355 and ZS_bin_11_GM000356 | -
DOP2 | (2R,4S)-2,4-diaminopentanoate + H2O + NAD+ -> 2-amino-4-oxopentanoate + NADH + Ammonium | cytosol | - | ZS_bin_11_GM000354 | -

Genes: ZS_bin_11_GM000355, ZS_bin_11_GM000356, ZS_bin_11_GM000354, ZS_bin_11_GM000357, ZS_bin_11_GM000358, ZS_bin_11_GM000942

Subsystem: D-Arginine and D-ornithine metabolism